KBase model GCF_000024725.1: Citrate cycle (TCA cycle)
Organism: Nitrosococcus halophilus Nc 4
11 reactions and 10 genes.
The model file names no subsystems; reactions are grouped by the subsystem or pathway that their identifiers have in BiGG, VMH, KEGG or MetaCyc, so a group may be only a fragment of its pathway.

1. (S)-malate:NAD+ oxidoreductase, EC 1.1.1.299, 1.1.1.37
   NAD + L-Malate ⇌ NADH + Oxaloacetate + H+  (cytosol)
   Genes: NHAL_RS01585
   KEGG R00342

2. acetyl-CoA:oxaloacetate C-acetyltransferase (thioester-hydrolysing), EC 2.3.3.1, 2.3.3.16, 2.3.3.3
   H2O + Acetyl-CoA + Oxaloacetate → CoA + H+ + Citrate  (cytosol)
   Genes: NHAL_RS02845
   KEGG R00351

3. citrate hydro-lyase (cis-aconitate-forming), EC 4.2.1.3, 4.2.1.4
   Citrate ⇌ H2O + cis-Aconitate  (cytosol)
   Genes: NHAL_RS13515 or NHAL_RS07225
   KEGG R01325

4. isocitrate hydro-lyase (cis-aconitate-forming), EC 4.2.1.3
   Isocitrate ⇌ H2O + cis-Aconitate  (cytosol)
   Genes: NHAL_RS13515 or NHAL_RS07225
   KEGG R01900

5. Succinate:CoA ligase (ADP-forming), EC 6.2.1.5
   ATP + CoA + Succinate ⇌ ADP + Phosphate + Succinyl-CoA  (cytosol)
   Genes: NHAL_RS02890 and NHAL_RS02885
   KEGG R00405

6. succinyl-CoA:enzyme N6-(dihydrolipoyl)lysine S-succinyltransferase, EC 2.3.1.61
   Succinyl-CoA + Dihydrolipoamide ⇌ CoA + S-Succinyldihydrolipoamide  (cytosol)
   Genes: NHAL_RS00515
   KEGG R02570

7. 3-Carboxy-1-hydroxypropyl-ThPP:lipoamde, EC 1.2.4.2
   Lipoamide + 3-Carboxy-1-hydroxypropyl-ThPP ⇌ TPP + S-Succinyldihydrolipoamide  (cytosol)
   Genes: NHAL_RS00510
   KEGG R03316

8. 2-Oxoglutarate:Thiamin diphosphate 2-oxidoreductase(decarboxylating, EC 1.2.4.2
   2-Oxoglutarate + TPP + H+ → CO2 + 3-Carboxy-1-hydroxypropyl-ThPP  (cytosol)
   Genes: NHAL_RS00510
   KEGG R00621

9. (S)-malate hydro-lyase (fumarate-forming), EC 4.2.1.2
   L-Malate ⇌ H2O + Fumarate  (cytosol)
   Genes: NHAL_RS15200
   KEGG R01082

10. Isocitrate:NADP+ oxidoreductase (decarboxylating), EC 1.1.1.42
   NADP + Isocitrate ⇌ NADPH + H+ + Oxalosuccinate  (cytosol)
   Genes: NHAL_RS12340
   KEGG R01899

11. oxalosuccinate carboxy-lyase (2-oxoglutarate-forming), EC 1.1.1.42, 4.1.1.-
   H+ + Oxalosuccinate → CO2 + 2-Oxoglutarate  (cytosol)
   Genes: NHAL_RS12340
   KEGG R00268